Cardiolipin Biosynthesis CL(12:0/i-12:0/a-15:0/a-25:0) (SMP0192878)

Organism: Homo sapiens
Category: Metabolite Pathway / Metabolic

Description:
Cardiolipin (CL) is an important component of the inner mitochondrial membrane where it constitutes about 20% of the total lipid composition. It is essential for the optimal function of numerous enzymes that are involved in mitochondrial energy metabolism (Wikipedia). Cardiolipin biosynthesis occurs mainly in the mitochondria, but there also exists an alternative synthesis route for CDP-diacylglycerol that takes place in the endoplasmic reticulum. This second route may supplement this pathway. All membrane-localized enzymes are coloured dark green in the image. First, dihydroxyacetone phosphate (or glycerone phosphate) from glycolysis is used by the cytosolic enzyme glycerol-3-phosphate dehydrogenase [NAD(+)] to synthesize sn-glycerol 3-phosphate. Second, the mitochondrial outer membrane enzyme glycerol-3-phosphate acyltransferase esterifies an acyl-group to the sn-1 position of sn-glycerol 3-phosphate to form 1-acyl-sn-glycerol 3-phosphate (lysophosphatidic acid or LPA). Third, the enzyme 1-acyl-sn-glycerol-3-phosphate acyltransferase converts LPA into phosphatidic acid (PA or 1,2-diacyl-sn-glycerol 3-phosphate) by esterifying an acyl-group to the sn-2 position of the glycerol backbone. PA is then transferred to the inner mitochondrial membrane to continue cardiolipin synthesis. Fourth, magnesium-dependent phosphatidate cytidylyltransferase catalyzes the conversion of PA into CDP-diacylglycerol. Fifth, CDP-diacylglycerol--glycerol-3-phosphate 3-phosphatidyltransferase synthesizes phosphatidylglycerophosphate (PGP). Sixth, phosphatidylglycerophosphatase and protein-tyrosine phosphatase dephosphorylates PGP to form phosphatidylglycerol (PG). Last, cardiolipin synthase catalyzes the synthesis of cardiolipin by transferring a phosphatidyl group from a second CDP-diacylglycerol to PG. It requires a divalent metal cation cofactor.

Reactions among these elements:
1. Dihydroxyacetone phosphate + NADH => Glycerol 3-phosphate + NAD; catalysed by Glycerol-3-phosphate dehydrogenase [NAD(+)], cytoplasmic (GPD1)
2. Lauroyl-CoA + Glycerol 3-phosphate => Coenzyme A + LysoPA(12:0/0:0); catalysed by Glycerol-3-phosphate acyltransferase (GPAM), glycerol-3-phosphate acyltransferase

Proteins:
Glycerol-3-phosphate dehydrogenase [NAD(+)], cytoplasmic (GPD1, P21695); 1-Acyl-sn-glycerol-3-phosphate acyltransferase epsilon (AGPAT5, Q9NUQ2); Phosphatidate cytidylyltransferase 2 (CDS2, O95674); CDP-diacylglycerol--glycerol-3-phosphate 3-phosphatidyltransferase, mitochondrial (PGS1, Q32NB8); Phosphatidylglycerophosphatase and protein-tyrosine phosphatase 1 (PTPMT1, Q8WUK0); Cardiolipin synthase (CRLS1, Q9UJA2); Glycerol-3-phosphate acyltransferase

Genes in the diagram:
GPAM

Metabolites:
CDP-DG(a-15:0/a-25:0); Coenzyme A; Cytidine monophosphate; Cytidine triphosphate; Dihydroxyacetone phosphate; Glycerol 3-phosphate; Hydrogen Ion; Isododecanoyl-CoA; Lauroyl-CoA; LysoPA(12:0/0:0); NAD; NADH; PG(16:0/16:0); Phosphate; Pyrophosphate; Water

References:
PMID 16678169, PMID 21173190, PMID 22409430, PMID 18238778, PMID 16460752, PMID 24549054, PMID 7772607, PMID 14702039, PMID 17974005